Vitamin B6 metabolism in Limosilactobacillus frumenti
Subsystem of Limosilactobacillus_frumenti_MAG_01_testmultiplegenomes (TheMEMOLab/SalmonMicrobialGenomeAtlas_SMGA), a genome-scale metabolic model of Limosilactobacillus frumenti. It holds 4 reactions and 2 genes.
The model file names no subsystems; reactions are grouped by the subsystem or pathway that their identifiers have in BiGG, VMH, KEGG or MetaCyc, so a group may be only a fragment of its pathway.

1. ATP pyridoxal 5 phosphotransferase (R_rxn00124), EC 2.7.1.35
   ATP + Pyridoxal => H+ + ADP + Pyridoxal 5'-phosphate  (cytosol)
   Genes: unknown gene

2. Pyridoxamine 5 phosphate oxygen oxidoreductase deaminating (R_rxn00208), EC 1.4.3.5
   H2O + O2 + Pyridoxamine 5'-phosphate => Ammonium + Hydrogen peroxide + Pyridoxal 5'-phosphate  (cytosol)
   Genes: Limosilactobacillus_frumenti_MAG_01__testmultiplegenomes.RAST.CDS.896

3. Pyridoxine 5 phosphate oxygen oxidoreductase (R_rxn00209), EC 1.4.3.5
   O2 + Pyridoxine 5'-phosphate => Hydrogen peroxide + Pyridoxal 5'-phosphate  (cytosol)
   Genes: Limosilactobacillus_frumenti_MAG_01__testmultiplegenomes.RAST.CDS.896

4. NAD dependent threonine 4 phosphate dehydrogenase (R_rxn03951), EC 1.1.1.262
   NAD+ + O-Phospho-4-hydroxy-L-threonine <=> H+ + NADH + amopbut_L  (cytosol)
   Genes: Limosilactobacillus_frumenti_MAG_01__testmultiplegenomes.RAST.CDS.309

Genes: Limosilactobacillus_frumenti_MAG_01__testmultiplegenomes.RAST.CDS.896, Limosilactobacillus_frumenti_MAG_01__testmultiplegenomes.RAST.CDS.309